One subsystem of Parageobacillus thermoglucosidasius NCIMB 11955 genome-scale model (HaijiaoShi/BIM), a genome-scale metabolic model of Parageobacillus thermoglucosidasius: 24 reactions and 24 genes.

1. Transport of metabolite glc__D_e
   H2O [cytosol] + ATP [cytosol] + C00029 [extracellular space] -> D-Glucose [cytosol] + H+ [cytosol] + ADP [cytosol] + Orthophosphate [cytosol]
   Genes: G_RTMO05957 [RTMO05957]

2. Transport of metabolite fe2_e
   H2O [cytosol] + ATP [cytosol] + C14818 [extracellular space] -> Fe2+ [cytosol] + H+ [cytosol] + ADP [cytosol] + Orthophosphate [cytosol]
   Genes: G_RTMO05958 [RTMO05958]

3. Transport of L-arabinose via ABC transporter
   H2O [cytosol] + ATP [cytosol] + L-arabinose [extracellular space] -> L-Arabinose [cytosol] + H+ [cytosol] + ADP [cytosol] + Orthophosphate [cytosol]
   Genes: G_RTMO06005 [RTMO06005]

4. Transport of D-xylose via ABC transport
   H2O [cytosol] + ATP [cytosol] + D-xylose [extracellular space] -> D-Xylose [cytosol] + H+ [cytosol] + ADP [cytosol] + Orthophosphate [cytosol]
   Genes: G_RTMO06006 [RTMO06006]

5. Transport of D-galactose via abc transport
   H2O [cytosol] + ATP [cytosol] + D-Galactose [extracellular space] -> D-Galactose [cytosol] + H+ [cytosol] + ADP [cytosol] + Orthophosphate [cytosol]
   Genes: G_RTMO06007 [RTMO06007]

6. Transport of D-Ribose via ABC transport
   H2O [cytosol] + ATP [cytosol] + D-Ribose [extracellular space] -> D-Ribose [cytosol] + H+ [cytosol] + ADP [cytosol] + Orthophosphate [cytosol]
   Genes: G_RTMO06012 [RTMO06012]

7. Transport of Matlose via ABC
   H2O [cytosol] + ATP [cytosol] + Maltose [extracellular space] -> Maltose [cytosol] + H+ [cytosol] + ADP [cytosol] + Orthophosphate [cytosol]
   Genes: G_RTMO06019 [RTMO06019]

8. Transport of Selenate via ABC transport
   H2O [cytosol] + ATP [cytosol] + Selenate [extracellular space] -> H+ [cytosol] + ADP [cytosol] + Orthophosphate [cytosol] + Selenate [cytosol]
   Genes: G_RTMO06075 [RTMO06075]

9. Transport of Isomaltose via ABC transports
   H2O [cytosol] + ATP [cytosol] + Isomaltose [extracellular space] -> Isomaltose [cytosol] + H+ [cytosol] + ADP [cytosol] + Orthophosphate [cytosol]
   Genes: G_RTMO06079 [RTMO06079]

10. Transport of L-Valine
   H2O [cytosol] + ATP [cytosol] + L-Valine [extracellular space] -> L-Valine [cytosol] + H+ [cytosol] + ADP [cytosol] + Orthophosphate [cytosol]
   Genes: G_RTMO06088 [RTMO06088]

11. Transport of L-Leucine
   H2O [cytosol] + ATP [cytosol] + L-Leucine [extracellular space] -> L-Leucine [cytosol] + H+ [cytosol] + ADP [cytosol] + Orthophosphate [cytosol]
   Genes: G_RTMO06089 [RTMO06089]

12. Transport of L-Isoleucine
   H2O [cytosol] + ATP [cytosol] + L-Isoleucine [extracellular space] -> L-Isoleucine [cytosol] + H+ [cytosol] + ADP [cytosol] + Orthophosphate [cytosol]
   Genes: G_RTMO06092 [RTMO06092]

13. Transport of L-Cysteine
   H2O [cytosol] + ATP [cytosol] + L-Cysteine [extracellular space] -> H+ [cytosol] + ADP [cytosol] + L-Cysteine [cytosol] + Orthophosphate [cytosol]
   Genes: G_RTMO06103 [RTMO06103]

14. Transport of L-Lysine
   H2O [cytosol] + ATP [cytosol] + L-Lysine [extracellular space] -> L-Lysine [cytosol] + H+ [cytosol] + ADP [cytosol] + Orthophosphate [cytosol]
   Genes: G_RTMO06108 [RTMO06108]

15. Transport of L-Arginine
   H2O [cytosol] + ATP [cytosol] + L-Arginine [extracellular space] -> L-Arginine [cytosol] + H+ [cytosol] + ADP [cytosol] + Orthophosphate [cytosol]
   Genes: G_RTMO06109 [RTMO06109]

16. Transport of L-Histidine
   H2O [cytosol] + ATP [cytosol] + L-Histidine [extracellular space] -> L-Histidine [cytosol] + H+ [cytosol] + ADP [cytosol] + Orthophosphate [cytosol]
   Genes: G_RTMO06113 [RTMO06113]

17. Transport of L-Aspartate
   H2O [cytosol] + ATP [cytosol] + L-Aspartate [extracellular space] -> L-Aspartate [cytosol] + H+ [cytosol] + ADP [cytosol] + Orthophosphate [cytosol]
   Genes: G_RTMO06114 [RTMO06114]

18. Transport of L-Glutamate
   H2O [cytosol] + ATP [cytosol] + L-Glutamate [extracellular space] -> L-Glutamate [cytosol] + H+ [cytosol] + ADP [cytosol] + Orthophosphate [cytosol]
   Genes: G_RTMO06117 [RTMO06117]

19. Transport of L-Glutamine
   H2O [cytosol] + ATP [cytosol] + L-Glutamine [extracellular space] -> L-Glutamine [cytosol] + H+ [cytosol] + ADP [cytosol] + Orthophosphate [cytosol]
   Genes: G_RTMO06120 [RTMO06120]

20. Transport of L-Proline
   H2O [cytosol] + ATP [cytosol] + L-Proline [extracellular space] -> L-Proline [cytosol] + H+ [cytosol] + ADP [cytosol] + Orthophosphate [cytosol]
   Genes: G_RTMO06123 [RTMO06123]

21. Glycine betaine transport via ABC transporter
   H2O [cytosol] + ATP [cytosol] + Glycine betaine [extracellular space] -> H+ [cytosol] + ADP [cytosol] + Orthophosphate [cytosol] + Glycine betaine [cytosol]
   Genes: G_RTMO06156 [RTMO06156]

22. Transport of NO3 via ABC, EC 7.3.2.4
   H2O [cytosol] + ATP [cytosol] + Nitrate [extracellular space] -> Nitrate [cytosol] + H+ [cytosol] + ADP [cytosol] + Orthophosphate [cytosol]
   Genes: G_RTMO06159 [RTMO06159]

23. Transport of NO2 via ABC, EC 7.3.2.4
   H2O [cytosol] + ATP [cytosol] + Nitrite [extracellular space] -> H+ [cytosol] + Nitrite [cytosol] + ADP [cytosol] + Orthophosphate [cytosol]
   Genes: G_RTMO06161 [RTMO06161]

24. Transport of urea via ABC
   H2O [cytosol] + ATP [cytosol] + Urea [extracellular space] -> H+ [cytosol] + Urea [cytosol] + ADP [cytosol] + Orthophosphate [cytosol]
   Genes: G_RTMO06194 [RTMO06194]
   Note: KEGGID: K11959; K11960; K11961; K11962; K11963
gene: ( BCV53_11240 CDS urea ABC transporter permease subunit UrtB or BCV53_11245 CDS urea ABC transporter permease subunit UrtC or BCV53_11250 CDS urea ABC transporter ATP-binding protein UrtD or BCV53_11255 CDS urea ABC transporter ATP-binding subunit UrtE )

Subsystem: 02010 - ABC transporters